Cardiolipin Biosynthesis CL(10:0/i-13:0/a-17:0/i-20:0) (SMP0180846)

Organism: Homo sapiens
Category: Metabolic

Reactions among these elements:
1. Dihydroxyacetone phosphate + NADH => Glycerol 3-phosphate + NAD; enzyme: Glycerol-3-phosphate dehydrogenase [NAD(+)], cytoplasmic (GPD1)
2. Decanoyl-CoA + Glycerol 3-phosphate => Coenzyme A + LysoPA(10:0/0:0); enzyme: Glycerol-3-phosphate acyltransferase (GPAM), glycerol-3-phosphate acyltransferase
3. LysoPA(10:0/0:0) + Isotridecanoyl-CoA => Coenzyme A + PA(10:0/i-13:0); enzyme: 1-Acyl-sn-glycerol-3-phosphate acyltransferase epsilon

Proteins:
Glycerol-3-phosphate dehydrogenase [NAD(+)], cytoplasmic (GPD1, P21695); 1-Acyl-sn-glycerol-3-phosphate acyltransferase epsilon (AGPAT5, Q9NUQ2); Phosphatidate cytidylyltransferase 2 (CDS2, O95674); CDP-diacylglycerol--glycerol-3-phosphate 3-phosphatidyltransferase, mitochondrial (PGS1, Q32NB8); Phosphatidylglycerophosphatase and protein-tyrosine phosphatase 1 (PTPMT1, Q8WUK0); Cardiolipin synthase (CRLS1, Q9UJA2); Glycerol-3-phosphate acyltransferase

Genes in the diagram:
GPAM

Metabolites:
CDP-DG(a-17:0/i-20:0); Coenzyme A; Cytidine monophosphate; Cytidine triphosphate; Decanoyl-CoA; Dihydroxyacetone phosphate; Glycerol 3-phosphate; Hydrogen Ion; Isotridecanoyl-CoA; LysoPA(10:0/0:0); NAD; NADH; PA(10:0/i-13:0); PG(16:0/16:0); Phosphate; Pyrophosphate; Water

Description:
Cardiolipin (CL) is an important component of the inner mitochondrial membrane where it constitutes about 20% of the total lipid composition. It is essential for the optimal function of numerous enzymes that are involved in mitochondrial energy metabolism (Wikipedia). Cardiolipin biosynthesis occurs mainly in the mitochondria, but there also exists an alternative synthesis route for CDP-diacylglycerol that takes place in the endoplasmic reticulum. This second route may supplement this pathway. All membrane-localized enzymes are coloured dark green in the image. First, dihydroxyacetone phosphate (or glycerone phosphate) from glycolysis is used by the cytosolic enzyme glycerol-3-phosphate dehydrogenase [NAD(+)] to synthesize sn-glycerol 3-phosphate. Second, the mitochondrial outer membrane enzyme glycerol-3-phosphate acyltransferase esterifies an acyl-group to the sn-1 position of sn-glycerol 3-phosphate to form 1-acyl-sn-glycerol 3-phosphate (lysophosphatidic acid or LPA). Third, the enzyme 1-acyl-sn-glycerol-3-phosphate acyltransferase converts LPA into phosphatidic acid (PA or 1,2-diacyl-sn-glycerol 3-phosphate) by esterifying an acyl-group to the sn-2 position of the glycerol backbone. PA is then transferred to the inner mitochondrial membrane to continue cardiolipin synthesis. Fourth, magnesium-dependent phosphatidate cytidylyltransferase catalyzes the conversion of PA into CDP-diacylglycerol. Fifth, CDP-diacylglycerol--glycerol-3-phosphate 3-phosphatidyltransferase synthesizes phosphatidylglycerophosphate (PGP). Sixth, phosphatidylglycerophosphatase and protein-tyrosine phosphatase dephosphorylates PGP to form phosphatidylglycerol (PG). Last, cardiolipin synthase catalyzes the synthesis of cardiolipin by transferring a phosphatidyl group from a second CDP-diacylglycerol to PG. It requires a divalent metal cation cofactor.

References:
PMID 16678169, PMID 21173190, PMID 22409430, PMID 18238778, PMID 16460752, PMID 24549054, PMID 7772607, PMID 14702039, PMID 17974005